One subsystem of Psychrobacter_cryohalolentis_S28_bc23_testmultiplegenomes (TheMEMOLab/SalmonMicrobialGenomeAtlas_SMGA), a genome-scale metabolic model of Psychrobacter cryohalolentis: 15 reactions and 23 genes.
The model file names no subsystems; reactions are grouped by the subsystem or pathway that their identifiers have in BiGG, VMH, KEGG or MetaCyc, so a group may be only a fragment of its pathway.

1. NAD plus phosphohydrolase, EC 3.6.1.22, 3.6.1.9
   H2O + NAD+ → 2 H+ + AMP + NMN  (cytosol)
   Genes: Psychrobacter_cryohalolentis_S28_bc23__testmultiplegenomes.RAST.CDS.926

2. ATP nicotinamide nucleotide adenylyltransferase, EC 2.7.7.1, 2.7.7.18
   ATP + NMN → Diphosphate + NAD+  (cytosol)
   Genes: Psychrobacter_cryohalolentis_S28_bc23__testmultiplegenomes.RAST.CDS.2227 or Psychrobacter_cryohalolentis_S28_bc23__testmultiplegenomes.RAST.CDS.2379 or Psychrobacter_cryohalolentis_S28_bc23__testmultiplegenomes.RAST.CDS.237

3. nicotinamide D ribonucleotide diphosphate phospho alpha D ribosyltransferase, EC 2.4.2.12
   Diphosphate + NMN ⇌ 5-Phospho-alpha-D-ribose 1-diphosphate + Nicotinamide  (cytosol)
   Genes: Psychrobacter_cryohalolentis_S28_bc23__testmultiplegenomes.RAST.CDS.2380

4. Nicotinate D ribonucleotide diphosphate phosphoribosyltransferase, EC 2.4.2.11
   Diphosphate + Nicotinate D-ribonucleotide ⇌ 5-Phospho-alpha-D-ribose 1-diphosphate + Nicotinate  (cytosol)
   Genes: Psychrobacter_cryohalolentis_S28_bc23__testmultiplegenomes.RAST.CDS.1205 or Psychrobacter_cryohalolentis_S28_bc23__testmultiplegenomes.RAST.CDS.1204

5. nicotinic acid mononucleotide pyrophosphorylase, EC 2.4.2.11, 6.3.4.21
   ATP + H2O + 5-Phospho-alpha-D-ribose 1-diphosphate + Nicotinate → H+ + ADP + Phosphate + Diphosphate + Nicotinate D-ribonucleotide  (cytosol)
   Genes: Psychrobacter_cryohalolentis_S28_bc23__testmultiplegenomes.RAST.CDS.1205 or Psychrobacter_cryohalolentis_S28_bc23__testmultiplegenomes.RAST.CDS.1204

6. ATP nicotinamide nucleotide adenylyltransferase, EC 2.7.7.1, 2.7.7.18
   ATP + Nicotinate D-ribonucleotide ⇌ Diphosphate + Deamino-NAD+  (cytosol)
   Genes: Psychrobacter_cryohalolentis_S28_bc23__testmultiplegenomes.RAST.CDS.237

7. deamido NAD plus ammonia ligase AMP forming, EC 6.3.1.5, 6.3.5.1
   ATP + Ammonium + Deamino-NAD+ → 2 H+ + Diphosphate + AMP + NAD+  (cytosol)
   Genes: Psychrobacter_cryohalolentis_S28_bc23__testmultiplegenomes.RAST.CDS.324

8. Nicotinate D ribonucleotide phosphohydrolase, EC 3.1.3.5
   H2O + Nicotinate D-ribonucleotide → Phosphate + Nicotinate D-ribonucleoside  (cytosol)
   Genes: Psychrobacter_cryohalolentis_S28_bc23__testmultiplegenomes.RAST.CDS.724 or Psychrobacter_cryohalolentis_S28_bc23__testmultiplegenomes.RAST.CDS.2436 or Psychrobacter_cryohalolentis_S28_bc23__testmultiplegenomes.RAST.CDS.180

9. Nicotinate nucleotide pyrophosphate phosphoribosyltransferase carboxylating, EC 2.4.2.19
   H+ + 5-Phospho-alpha-D-ribose 1-diphosphate + Quinolinate → Diphosphate + CO2 + Nicotinate D-ribonucleotide  (cytosol)
   Genes: Psychrobacter_cryohalolentis_S28_bc23__testmultiplegenomes.RAST.CDS.675

10. Nicotinamide ribonucleotide phosphohydrolase, EC 3.1.3.5
   H2O + NMN → Phosphate + N Ribosylnicotinamide  (cytosol)
   Genes: Psychrobacter_cryohalolentis_S28_bc23__testmultiplegenomes.RAST.CDS.2436 or Psychrobacter_cryohalolentis_S28_bc23__testmultiplegenomes.RAST.CDS.724

11. ATP N ribosylnicotinamide 5 phosphotransferase, EC 2.7.1.22
   ATP + N Ribosylnicotinamide → H+ + ADP + NMN  (cytosol)
   Genes: Psychrobacter_cryohalolentis_S28_bc23__testmultiplegenomes.RAST.CDS.1532 or Psychrobacter_cryohalolentis_S28_bc23__testmultiplegenomes.RAST.CDS.2227

12. ATP NAD plus 2 phosphotransferase, EC 2.7.1.23
   ATP + NAD+ ⇌ H+ + ADP + NADP+  (cytosol)
   Genes: Psychrobacter_cryohalolentis_S28_bc23__testmultiplegenomes.RAST.CDS.1779

13. NADPH NAD plus oxidoreductase, EC 1.6.1.1, 1.6.1.2, 1.6.1.3
   NAD+ + NADPH → NADH + NADP+  (cytosol)
   Genes: (Psychrobacter_cryohalolentis_S28_bc23__testmultiplegenomes.RAST.CDS.1471 or Psychrobacter_cryohalolentis_S28_bc23__testmultiplegenomes.RAST.CDS.608) or Psychrobacter_cryohalolentis_S28_bc23__testmultiplegenomes.RAST.CDS.1151 or (Psychrobacter_cryohalolentis_S28_bc23__testmultiplegenomes.RAST.CDS.607 or Psychrobacter_cryohalolentis_S28_bc23__testmultiplegenomes.RAST.CDS.1470) or (Psychrobacter_cryohalolentis_S28_bc23__testmultiplegenomes.RAST.CDS.1472 or Psychrobacter_cryohalolentis_S28_bc23__testmultiplegenomes.RAST.CDS.609)

14. L aspartate oxygen oxidoreductase, EC 1.4.3.16
   O2 + L-Aspartate → H+ + Hydrogen peroxide + Iminoaspartate  (cytosol)
   Genes: Psychrobacter_cryohalolentis_S28_bc23__testmultiplegenomes.RAST.CDS.670

15. glycerone phosphate iminosuccinate alkyltransferase cyclizing, EC 2.5.1.72
   Iminoaspartate + Dihydroxyacetone phosphate → 2 H2O + Phosphate + Quinolinate  (cytosol)
   Genes: Psychrobacter_cryohalolentis_S28_bc23__testmultiplegenomes.RAST.CDS.671

Subsystem: Nicotinate and nicotinamide metabolism